Propanoate metabolism in Edwardsiella tarda FL6-60
Subsystem of AGORA 1.03 Edwardsiella tarda FL6-60, a genome-scale metabolic model of Edwardsiella tarda FL6-60. It holds 5 reactions and 11 genes.

reaction | equation | compartment | EC | gene rule | PMID
Acetoacetyl Coenzyme A:Acetate Coa-Transferase | acetoacetate + ATP + Coenzyme A -> Acetoacetyl-CoA + AMP + Diphosphate | cytosol | 6.2.1.16 | 6666666.59001.peg.582 or 6666666.59001.peg.1403 | -
2-Oxobutanoate formate lyase | 2-Oxobutanoate + Coenzyme A -> Formate + Propanoyl-CoA | cytosol | 2.3.1, 2.3.1.54 | (6666666.59001.peg.858 or 6666666.59001.peg.2572 or 6666666.59001.peg.2055 or 6666666.59001.peg.414 or 6666666.59001.peg.875) or 6666666.59001.peg.858 | -
Phosphate acetyltransferase | hydrogenphosphate + Propanoyl-CoA -> Coenzyme A + Propanoyl phosphate | cytosol | 2.3.1.222, 2.3.1.8 | 6666666.59001.peg.2264 | -
Propionate kinase | ADP + Propanoyl phosphate <-> ATP + propionate | cytosol | 2.7.2.15 | (6666666.59001.peg.2263 or 6666666.59001.peg.857) or 6666666.59001.peg.857 | -
Acetate Coenzyme A Ligase (ADP-Forming) | ATP + Coenzyme A + propionate -> ADP + hydrogenphosphate + Propanoyl-CoA | cytosol | 6.2.1.13 | 6666666.59001.peg.159 | -